EMBL GEMs Bacillus massilioanorexius AP8: Other Amino Acid Metabolism
Organism: Bacillus massilioanorexius AP8
3 reactions and 4 genes.
The model file names no subsystems; reactions are grouped by the subsystem or pathway that their identifiers have in BiGG, VMH, KEGG or MetaCyc, so a group may be only a fragment of its pathway.

reaction | equation | compartment | EC | gene rule | PMID
AMID4: Amidase | H2O + Acetamide -> Acetate + Ammonium | cytosol | 3.5.1.4 | WP_019243436.1 | -
CHOLD: Choline dehydrogenase | Choline + NAD+ -> Betaine aldehyde + H+ + NADH | cytosol | 1.1.1.1 | WP_019240720.1 or WP_019243059.1 | -
DALAOX: D amino acid oxidase | D-Alanine + H2O + O2 -> Hydrogen peroxide + Ammonium + Pyruvate | cytosol | 1.4.3.3 | WP_019241737.1 | -

Genes: WP_019243436.1, WP_019240720.1, WP_019243059.1, WP_019241737.1